Model Exported from COBRA Toolbox (emilpaulitz/PCM): cytokinin biosynthesis
Organism: an organism or community that the file does not name
6 reactions and 1 gene.

1. dimethylallyl-diphosphate:ADP dimethylallyltransferase, EC 2.5.1.112
   Adenosine 5-diphosphate + 3 H+, proton + Dimethylallyl_diphosphate -> Diphosphate, Pyrophosphate + N6-Prenyladenosine 5'-diphosphate  (chloroplast)
   Genes: ATTsu_0_1G33140

2. isopentenyladenosine-5'-diphosphate,NADPH---hemoprotein reductase:oxygen oxidoreductase (trans-zeatin-riboside-diphosphate-forming), EC 1.14.13.-
   O2, oxygen + H+, proton + [Reduced NADPH---hemoprotein reductase] + N6-Prenyladenosine 5'-diphosphate <-> H2O, water + [Oxidized NADPH---hemoprotein reductase] + trans-Zeatin riboside diphosphate  (chloroplast)

3. trans-Zeatin riboside diphosphate dephosphorylation
   H2O, water + trans-Zeatin riboside diphosphate <-> Orthophosphate + 2 H+, proton + trans-Zeatin riboside monophosphate  (chloroplast)

4. dimethylallyl-diphosphate:ATP dimethylallyltransferase, EC 2.5.1.112
   Adenosine 5-triphosphate + 4 H+, proton + Dimethylallyl_diphosphate -> Diphosphate, Pyrophosphate + N6-Prenyladenosine 5'-triphosphate  (chloroplast)
   Genes: ATTsu_0_1G33140

5. trans-Zeatin riboside monophosphate dephosphorylation
   H2O, water + trans-Zeatin riboside monophosphate <-> Orthophosphate + 2 H+, proton + trans-Zeatin riboside  (chloroplast)

6. trans-zeatin riboside transporter, precursor for zeatin/cytokininin production
   trans-Zeatin riboside [chloroplast] -> trans-Zeatin riboside [cytosol]